Reactions with no subsystem in an organism or community that the file does not name (part 88 of 106)
Subsystem of modelKMX_Glucoseoxidase (edkerk/pcSecYeastSpecies), a genome-scale metabolic model of an organism or community that the file does not name. It holds 17130 reactions and 738 genes.

15604. r_KLMA_70271_peptide_translation
   1113 ATP + 2226 H2O + 1113 GTP + 19 Val-tRNA(Val) + 34 Ile-tRNA(Ile) + 49 Leu-tRNA(Leu) + 12 Trp-tRNA(Trp) + 15 Met-tRNA(Met) + 3 Cys-tRNA(Cys) + 13 His-tRNA(His) + 28 Tyr-tRNA(Tyr) + 32 Ala-tRNA(Ala) + 22 Asn-tRNA(Asn) + 15 Gln-tRNA(Gln) + 48 Gly-tRNA(Gly) + 41 Lys-tRNA(Lys) + 29 Phe-tRNA(Phe) + 35 Pro-tRNA(Pro) + 25 Ser-tRNA(Ser) + 36 Thr-tRNA(Thr) + 39 Asp-tRNA(Asp) + 19 s_0428 + 42 s_0748 -> 2226 H+ + 1113 ADP + 2226 phosphate + 1113 GDP + 19 tRNA(Val), cytoplasmic + 34 tRNA(Ile), cytoplasmic + 49 tRNA(Leu), cytoplasmic + 12 tRNA(Trp), cytoplasmic + 15 tRNA(Met), cytoplasmic + 3 tRNA(Cys), cytoplasmic + 13 tRNA(His), cytoplasmic + 28 tRNA(Tyr), cytoplasmic + 32 tRNA(Ala), cytoplasmic + 22 tRNA(Asn), cytoplasmic + 15 tRNA(Gln), cytoplasmic + 48 tRNA(Gly), cytoplasmic + 41 tRNA(Lys), cytoplasmic + 29 tRNA(Phe), cytoplasmic + 35 tRNA(Pro), cytoplasmic + 25 tRNA(Ser), cytoplasmic + 36 tRNA(Thr), cytoplasmic + 39 tRNA(Asp), cytoplasmic + KLMA 70271 peptide + 19 s_1583 + 42 s_1591  (cytoplasm)

15605. r_KLMA_70278_peptide_translation
   391 ATP + 782 H2O + 391 GTP + 13 Val-tRNA(Val) + 10 Ile-tRNA(Ile) + 20 Leu-tRNA(Leu) + Trp-tRNA(Trp) + 4 Met-tRNA(Met) + 2 Cys-tRNA(Cys) + 5 His-tRNA(His) + 9 Tyr-tRNA(Tyr) + 14 Ala-tRNA(Ala) + 14 Asn-tRNA(Asn) + 7 Gln-tRNA(Gln) + 2 Gly-tRNA(Gly) + 14 Lys-tRNA(Lys) + 3 Phe-tRNA(Phe) + 9 Pro-tRNA(Pro) + 28 Ser-tRNA(Ser) + 13 Thr-tRNA(Thr) + 10 Asp-tRNA(Asp) + 4 s_0428 + 13 s_0748 -> 782 H+ + 391 ADP + 782 phosphate + 391 GDP + 13 tRNA(Val), cytoplasmic + 10 tRNA(Ile), cytoplasmic + 20 tRNA(Leu), cytoplasmic + tRNA(Trp), cytoplasmic + 4 tRNA(Met), cytoplasmic + 2 tRNA(Cys), cytoplasmic + 5 tRNA(His), cytoplasmic + 9 tRNA(Tyr), cytoplasmic + 14 tRNA(Ala), cytoplasmic + 14 tRNA(Asn), cytoplasmic + 7 tRNA(Gln), cytoplasmic + 2 tRNA(Gly), cytoplasmic + 14 tRNA(Lys), cytoplasmic + 3 tRNA(Phe), cytoplasmic + 9 tRNA(Pro), cytoplasmic + 28 tRNA(Ser), cytoplasmic + 13 tRNA(Thr), cytoplasmic + 10 tRNA(Asp), cytoplasmic + KLMA 70278 peptide + 4 s_1583 + 13 s_1591  (cytoplasm)

15606. r_KLMA_70281_peptide_translation
   1149 ATP + 2298 H2O + 1149 GTP + 27 Val-tRNA(Val) + 35 Ile-tRNA(Ile) + 50 Leu-tRNA(Leu) + 12 Trp-tRNA(Trp) + 11 Met-tRNA(Met) + 8 Cys-tRNA(Cys) + 17 His-tRNA(His) + 22 Tyr-tRNA(Tyr) + 56 Ala-tRNA(Ala) + 13 Asn-tRNA(Asn) + 18 Gln-tRNA(Gln) + 33 Gly-tRNA(Gly) + 41 Lys-tRNA(Lys) + 23 Phe-tRNA(Phe) + 31 Pro-tRNA(Pro) + 34 Ser-tRNA(Ser) + 29 Thr-tRNA(Thr) + 47 Asp-tRNA(Asp) + 27 s_0428 + 40 s_0748 -> 2298 H+ + 1149 ADP + 2298 phosphate + 1149 GDP + 27 tRNA(Val), cytoplasmic + 35 tRNA(Ile), cytoplasmic + 50 tRNA(Leu), cytoplasmic + 12 tRNA(Trp), cytoplasmic + 11 tRNA(Met), cytoplasmic + 8 tRNA(Cys), cytoplasmic + 17 tRNA(His), cytoplasmic + 22 tRNA(Tyr), cytoplasmic + 56 tRNA(Ala), cytoplasmic + 13 tRNA(Asn), cytoplasmic + 18 tRNA(Gln), cytoplasmic + 33 tRNA(Gly), cytoplasmic + 41 tRNA(Lys), cytoplasmic + 23 tRNA(Phe), cytoplasmic + 31 tRNA(Pro), cytoplasmic + 34 tRNA(Ser), cytoplasmic + 29 tRNA(Thr), cytoplasmic + 47 tRNA(Asp), cytoplasmic + KLMA 70281 peptide + 27 s_1583 + 40 s_1591  (cytoplasm)

15607. r_KLMA_70286_peptide_translation
   1113 ATP + 2226 H2O + 1113 GTP + 19 Val-tRNA(Val) + 34 Ile-tRNA(Ile) + 49 Leu-tRNA(Leu) + 12 Trp-tRNA(Trp) + 15 Met-tRNA(Met) + 3 Cys-tRNA(Cys) + 13 His-tRNA(His) + 28 Tyr-tRNA(Tyr) + 32 Ala-tRNA(Ala) + 22 Asn-tRNA(Asn) + 15 Gln-tRNA(Gln) + 48 Gly-tRNA(Gly) + 41 Lys-tRNA(Lys) + 29 Phe-tRNA(Phe) + 35 Pro-tRNA(Pro) + 25 Ser-tRNA(Ser) + 36 Thr-tRNA(Thr) + 39 Asp-tRNA(Asp) + 19 s_0428 + 42 s_0748 -> 2226 H+ + 1113 ADP + 2226 phosphate + 1113 GDP + 19 tRNA(Val), cytoplasmic + 34 tRNA(Ile), cytoplasmic + 49 tRNA(Leu), cytoplasmic + 12 tRNA(Trp), cytoplasmic + 15 tRNA(Met), cytoplasmic + 3 tRNA(Cys), cytoplasmic + 13 tRNA(His), cytoplasmic + 28 tRNA(Tyr), cytoplasmic + 32 tRNA(Ala), cytoplasmic + 22 tRNA(Asn), cytoplasmic + 15 tRNA(Gln), cytoplasmic + 48 tRNA(Gly), cytoplasmic + 41 tRNA(Lys), cytoplasmic + 29 tRNA(Phe), cytoplasmic + 35 tRNA(Pro), cytoplasmic + 25 tRNA(Ser), cytoplasmic + 36 tRNA(Thr), cytoplasmic + 39 tRNA(Asp), cytoplasmic + KLMA 70286 peptide + 19 s_1583 + 42 s_1591  (cytoplasm)

15608. r_KLMA_70289_peptide_translation
   905 ATP + 1810 H2O + 905 GTP + 37 Val-tRNA(Val) + 27 Ile-tRNA(Ile) + 42 Leu-tRNA(Leu) + 17 Trp-tRNA(Trp) + 13 Met-tRNA(Met) + 14 Cys-tRNA(Cys) + 7 His-tRNA(His) + 21 Tyr-tRNA(Tyr) + 39 Ala-tRNA(Ala) + 18 Asn-tRNA(Asn) + 9 Gln-tRNA(Gln) + 50 Gly-tRNA(Gly) + 16 Lys-tRNA(Lys) + 28 Phe-tRNA(Phe) + 12 Pro-tRNA(Pro) + 26 Ser-tRNA(Ser) + 28 Thr-tRNA(Thr) + 19 Asp-tRNA(Asp) + 13 s_0428 + 16 s_0748 -> 1810 H+ + 905 ADP + 1810 phosphate + 905 GDP + 37 tRNA(Val), cytoplasmic + 27 tRNA(Ile), cytoplasmic + 42 tRNA(Leu), cytoplasmic + 17 tRNA(Trp), cytoplasmic + 13 tRNA(Met), cytoplasmic + 14 tRNA(Cys), cytoplasmic + 7 tRNA(His), cytoplasmic + 21 tRNA(Tyr), cytoplasmic + 39 tRNA(Ala), cytoplasmic + 18 tRNA(Asn), cytoplasmic + 9 tRNA(Gln), cytoplasmic + 50 tRNA(Gly), cytoplasmic + 16 tRNA(Lys), cytoplasmic + 28 tRNA(Phe), cytoplasmic + 12 tRNA(Pro), cytoplasmic + 26 tRNA(Ser), cytoplasmic + 28 tRNA(Thr), cytoplasmic + 19 tRNA(Asp), cytoplasmic + KLMA 70289 peptide + 13 s_1583 + 16 s_1591  (cytoplasm)

15609. r_KLMA_70295_peptide_translation
   101 ATP + 202 H2O + 101 GTP + 2 Val-tRNA(Val) + 2 Ile-tRNA(Ile) + 5 Leu-tRNA(Leu) + 2 Trp-tRNA(Trp) + 2 Met-tRNA(Met) + His-tRNA(His) + Tyr-tRNA(Tyr) + 6 Ala-tRNA(Ala) + 3 Asn-tRNA(Asn) + 8 Gln-tRNA(Gln) + Gly-tRNA(Gly) + 5 Lys-tRNA(Lys) + 3 Phe-tRNA(Phe) + 2 Pro-tRNA(Pro) + 3 Ser-tRNA(Ser) + Thr-tRNA(Thr) + 3 s_0748 -> 202 H+ + 101 ADP + 202 phosphate + 101 GDP + 2 tRNA(Val), cytoplasmic + 2 tRNA(Ile), cytoplasmic + 5 tRNA(Leu), cytoplasmic + 2 tRNA(Trp), cytoplasmic + 2 tRNA(Met), cytoplasmic + tRNA(His), cytoplasmic + tRNA(Tyr), cytoplasmic + 6 tRNA(Ala), cytoplasmic + 3 tRNA(Asn), cytoplasmic + 8 tRNA(Gln), cytoplasmic + tRNA(Gly), cytoplasmic + 5 tRNA(Lys), cytoplasmic + 3 tRNA(Phe), cytoplasmic + 2 tRNA(Pro), cytoplasmic + 3 tRNA(Ser), cytoplasmic + tRNA(Thr), cytoplasmic + KLMA 70295 peptide + 3 s_1591  (cytoplasm)

15610. r_KLMA_70301_peptide_translation
   721 ATP + 1442 H2O + 721 GTP + 28 Val-tRNA(Val) + 17 Ile-tRNA(Ile) + 46 Leu-tRNA(Leu) + 4 Trp-tRNA(Trp) + 5 Met-tRNA(Met) + 2 His-tRNA(His) + 14 Tyr-tRNA(Tyr) + 25 Ala-tRNA(Ala) + 15 Asn-tRNA(Asn) + 20 Gln-tRNA(Gln) + 24 Gly-tRNA(Gly) + 33 Lys-tRNA(Lys) + 19 Phe-tRNA(Phe) + 10 Pro-tRNA(Pro) + 31 Ser-tRNA(Ser) + 21 Thr-tRNA(Thr) + 10 Asp-tRNA(Asp) + 16 s_0428 + 20 s_0748 -> 1442 H+ + 721 ADP + 1442 phosphate + 721 GDP + 28 tRNA(Val), cytoplasmic + 17 tRNA(Ile), cytoplasmic + 46 tRNA(Leu), cytoplasmic + 4 tRNA(Trp), cytoplasmic + 5 tRNA(Met), cytoplasmic + 2 tRNA(His), cytoplasmic + 14 tRNA(Tyr), cytoplasmic + 25 tRNA(Ala), cytoplasmic + 15 tRNA(Asn), cytoplasmic + 20 tRNA(Gln), cytoplasmic + 24 tRNA(Gly), cytoplasmic + 33 tRNA(Lys), cytoplasmic + 19 tRNA(Phe), cytoplasmic + 10 tRNA(Pro), cytoplasmic + 31 tRNA(Ser), cytoplasmic + 21 tRNA(Thr), cytoplasmic + 10 tRNA(Asp), cytoplasmic + KLMA 70301 peptide + 16 s_1583 + 20 s_1591  (cytoplasm)

15611. r_KLMA_70307_peptide_translation
   739 ATP + 1478 H2O + 739 GTP + 17 Val-tRNA(Val) + 22 Ile-tRNA(Ile) + 36 Leu-tRNA(Leu) + 11 Trp-tRNA(Trp) + 8 Met-tRNA(Met) + 3 Cys-tRNA(Cys) + 11 His-tRNA(His) + 11 Tyr-tRNA(Tyr) + 16 Ala-tRNA(Ala) + 10 Asn-tRNA(Asn) + 10 Gln-tRNA(Gln) + 15 Gly-tRNA(Gly) + 38 Lys-tRNA(Lys) + 16 Phe-tRNA(Phe) + 17 Pro-tRNA(Pro) + 22 Ser-tRNA(Ser) + 34 Thr-tRNA(Thr) + 24 Asp-tRNA(Asp) + 24 s_0428 + 24 s_0748 -> 1478 H+ + 739 ADP + 1478 phosphate + 739 GDP + 17 tRNA(Val), cytoplasmic + 22 tRNA(Ile), cytoplasmic + 36 tRNA(Leu), cytoplasmic + 11 tRNA(Trp), cytoplasmic + 8 tRNA(Met), cytoplasmic + 3 tRNA(Cys), cytoplasmic + 11 tRNA(His), cytoplasmic + 11 tRNA(Tyr), cytoplasmic + 16 tRNA(Ala), cytoplasmic + 10 tRNA(Asn), cytoplasmic + 10 tRNA(Gln), cytoplasmic + 15 tRNA(Gly), cytoplasmic + 38 tRNA(Lys), cytoplasmic + 16 tRNA(Phe), cytoplasmic + 17 tRNA(Pro), cytoplasmic + 22 tRNA(Ser), cytoplasmic + 34 tRNA(Thr), cytoplasmic + 24 tRNA(Asp), cytoplasmic + KLMA 70307 peptide + 24 s_1583 + 24 s_1591  (cytoplasm)

15612. r_KLMA_70312_peptide_translation
   1507 ATP + 3014 H2O + 1507 GTP + 42 Val-tRNA(Val) + 54 Ile-tRNA(Ile) + 79 Leu-tRNA(Leu) + 4 Trp-tRNA(Trp) + 15 Met-tRNA(Met) + 11 Cys-tRNA(Cys) + 18 His-tRNA(His) + 29 Tyr-tRNA(Tyr) + 35 Ala-tRNA(Ala) + 40 Asn-tRNA(Asn) + 23 Gln-tRNA(Gln) + 47 Gly-tRNA(Gly) + 60 Lys-tRNA(Lys) + 31 Phe-tRNA(Phe) + 31 Pro-tRNA(Pro) + 67 Ser-tRNA(Ser) + 52 Thr-tRNA(Thr) + 36 Asp-tRNA(Asp) + 29 s_0428 + 50 s_0748 -> 3014 H+ + 1507 ADP + 3014 phosphate + 1507 GDP + 42 tRNA(Val), cytoplasmic + 54 tRNA(Ile), cytoplasmic + 79 tRNA(Leu), cytoplasmic + 4 tRNA(Trp), cytoplasmic + 15 tRNA(Met), cytoplasmic + 11 tRNA(Cys), cytoplasmic + 18 tRNA(His), cytoplasmic + 29 tRNA(Tyr), cytoplasmic + 35 tRNA(Ala), cytoplasmic + 40 tRNA(Asn), cytoplasmic + 23 tRNA(Gln), cytoplasmic + 47 tRNA(Gly), cytoplasmic + 60 tRNA(Lys), cytoplasmic + 31 tRNA(Phe), cytoplasmic + 31 tRNA(Pro), cytoplasmic + 67 tRNA(Ser), cytoplasmic + 52 tRNA(Thr), cytoplasmic + 36 tRNA(Asp), cytoplasmic + KLMA 70312 peptide + 29 s_1583 + 50 s_1591  (cytoplasm)

15613. r_KLMA_70313_peptide_translation
   1077 ATP + 2154 H2O + 1077 GTP + 43 Val-tRNA(Val) + 30 Ile-tRNA(Ile) + 54 Leu-tRNA(Leu) + 3 Trp-tRNA(Trp) + 13 Met-tRNA(Met) + 4 Cys-tRNA(Cys) + 12 His-tRNA(His) + 18 Tyr-tRNA(Tyr) + 34 Ala-tRNA(Ala) + 33 Asn-tRNA(Asn) + 14 Gln-tRNA(Gln) + 43 Gly-tRNA(Gly) + 45 Lys-tRNA(Lys) + 22 Phe-tRNA(Phe) + 27 Pro-tRNA(Pro) + 37 Ser-tRNA(Ser) + 27 Thr-tRNA(Thr) + 31 Asp-tRNA(Asp) + 23 s_0428 + 25 s_0748 -> 2154 H+ + 1077 ADP + 2154 phosphate + 1077 GDP + 43 tRNA(Val), cytoplasmic + 30 tRNA(Ile), cytoplasmic + 54 tRNA(Leu), cytoplasmic + 3 tRNA(Trp), cytoplasmic + 13 tRNA(Met), cytoplasmic + 4 tRNA(Cys), cytoplasmic + 12 tRNA(His), cytoplasmic + 18 tRNA(Tyr), cytoplasmic + 34 tRNA(Ala), cytoplasmic + 33 tRNA(Asn), cytoplasmic + 14 tRNA(Gln), cytoplasmic + 43 tRNA(Gly), cytoplasmic + 45 tRNA(Lys), cytoplasmic + 22 tRNA(Phe), cytoplasmic + 27 tRNA(Pro), cytoplasmic + 37 tRNA(Ser), cytoplasmic + 27 tRNA(Thr), cytoplasmic + 31 tRNA(Asp), cytoplasmic + KLMA 70313 peptide + 23 s_1583 + 25 s_1591  (cytoplasm)

15614. r_KLMA_70339_peptide_translation
   945 ATP + 1890 H2O + 945 GTP + 37 Val-tRNA(Val) + 28 Ile-tRNA(Ile) + 44 Leu-tRNA(Leu) + 9 Trp-tRNA(Trp) + 9 Met-tRNA(Met) + 7 Cys-tRNA(Cys) + 14 His-tRNA(His) + 15 Tyr-tRNA(Tyr) + 17 Ala-tRNA(Ala) + 21 Asn-tRNA(Asn) + 14 Gln-tRNA(Gln) + 28 Gly-tRNA(Gly) + 38 Lys-tRNA(Lys) + 22 Phe-tRNA(Phe) + 18 Pro-tRNA(Pro) + 34 Ser-tRNA(Ser) + 23 Thr-tRNA(Thr) + 32 Asp-tRNA(Asp) + 25 s_0428 + 37 s_0748 -> 1890 H+ + 945 ADP + 1890 phosphate + 945 GDP + 37 tRNA(Val), cytoplasmic + 28 tRNA(Ile), cytoplasmic + 44 tRNA(Leu), cytoplasmic + 9 tRNA(Trp), cytoplasmic + 9 tRNA(Met), cytoplasmic + 7 tRNA(Cys), cytoplasmic + 14 tRNA(His), cytoplasmic + 15 tRNA(Tyr), cytoplasmic + 17 tRNA(Ala), cytoplasmic + 21 tRNA(Asn), cytoplasmic + 14 tRNA(Gln), cytoplasmic + 28 tRNA(Gly), cytoplasmic + 38 tRNA(Lys), cytoplasmic + 22 tRNA(Phe), cytoplasmic + 18 tRNA(Pro), cytoplasmic + 34 tRNA(Ser), cytoplasmic + 23 tRNA(Thr), cytoplasmic + 32 tRNA(Asp), cytoplasmic + KLMA 70339 peptide + 25 s_1583 + 37 s_1591  (cytoplasm)

15615. r_KLMA_70349_peptide_translation
   665 ATP + 1330 H2O + 665 GTP + 21 Val-tRNA(Val) + 18 Ile-tRNA(Ile) + 31 Leu-tRNA(Leu) + 3 Trp-tRNA(Trp) + 6 Met-tRNA(Met) + 6 Cys-tRNA(Cys) + 13 His-tRNA(His) + 7 Tyr-tRNA(Tyr) + 34 Ala-tRNA(Ala) + 9 Asn-tRNA(Asn) + 17 Gln-tRNA(Gln) + 28 Gly-tRNA(Gly) + 16 Lys-tRNA(Lys) + 7 Phe-tRNA(Phe) + 15 Pro-tRNA(Pro) + 20 Ser-tRNA(Ser) + 18 Thr-tRNA(Thr) + 21 Asp-tRNA(Asp) + 20 s_0428 + 22 s_0748 -> 1330 H+ + 665 ADP + 1330 phosphate + 665 GDP + 21 tRNA(Val), cytoplasmic + 18 tRNA(Ile), cytoplasmic + 31 tRNA(Leu), cytoplasmic + 3 tRNA(Trp), cytoplasmic + 6 tRNA(Met), cytoplasmic + 6 tRNA(Cys), cytoplasmic + 13 tRNA(His), cytoplasmic + 7 tRNA(Tyr), cytoplasmic + 34 tRNA(Ala), cytoplasmic + 9 tRNA(Asn), cytoplasmic + 17 tRNA(Gln), cytoplasmic + 28 tRNA(Gly), cytoplasmic + 16 tRNA(Lys), cytoplasmic + 7 tRNA(Phe), cytoplasmic + 15 tRNA(Pro), cytoplasmic + 20 tRNA(Ser), cytoplasmic + 18 tRNA(Thr), cytoplasmic + 21 tRNA(Asp), cytoplasmic + KLMA 70349 peptide + 20 s_1583 + 22 s_1591  (cytoplasm)

15616. r_KLMA_70354_peptide_translation
   613 ATP + 1226 H2O + 613 GTP + 19 Val-tRNA(Val) + 15 Ile-tRNA(Ile) + 27 Leu-tRNA(Leu) + 3 Trp-tRNA(Trp) + 12 Met-tRNA(Met) + 2 Cys-tRNA(Cys) + 13 Tyr-tRNA(Tyr) + 36 Ala-tRNA(Ala) + 11 Asn-tRNA(Asn) + 10 Gln-tRNA(Gln) + 33 Gly-tRNA(Gly) + 26 Lys-tRNA(Lys) + 23 Phe-tRNA(Phe) + 5 Pro-tRNA(Pro) + 20 Ser-tRNA(Ser) + 13 Thr-tRNA(Thr) + 14 Asp-tRNA(Asp) + 16 s_0428 + 8 s_0748 -> 1226 H+ + 613 ADP + 1226 phosphate + 613 GDP + 19 tRNA(Val), cytoplasmic + 15 tRNA(Ile), cytoplasmic + 27 tRNA(Leu), cytoplasmic + 3 tRNA(Trp), cytoplasmic + 12 tRNA(Met), cytoplasmic + 2 tRNA(Cys), cytoplasmic + 13 tRNA(Tyr), cytoplasmic + 36 tRNA(Ala), cytoplasmic + 11 tRNA(Asn), cytoplasmic + 10 tRNA(Gln), cytoplasmic + 33 tRNA(Gly), cytoplasmic + 26 tRNA(Lys), cytoplasmic + 23 tRNA(Phe), cytoplasmic + 5 tRNA(Pro), cytoplasmic + 20 tRNA(Ser), cytoplasmic + 13 tRNA(Thr), cytoplasmic + 14 tRNA(Asp), cytoplasmic + KLMA 70354 peptide + 16 s_1583 + 8 s_1591  (cytoplasm)

15617. r_KLMA_70359_peptide_translation
   1949 ATP + 3898 H2O + 1949 GTP + 78 Val-tRNA(Val) + 78 Ile-tRNA(Ile) + 82 Leu-tRNA(Leu) + 2 Trp-tRNA(Trp) + 19 Met-tRNA(Met) + 12 Cys-tRNA(Cys) + 21 His-tRNA(His) + 26 Tyr-tRNA(Tyr) + 84 Ala-tRNA(Ala) + 40 Asn-tRNA(Asn) + 33 Gln-tRNA(Gln) + 77 Gly-tRNA(Gly) + 84 Lys-tRNA(Lys) + 27 Phe-tRNA(Phe) + 50 Pro-tRNA(Pro) + 49 Ser-tRNA(Ser) + 57 Thr-tRNA(Thr) + 51 Asp-tRNA(Asp) + 40 s_0428 + 64 s_0748 -> 3898 H+ + 1949 ADP + 3898 phosphate + 1949 GDP + 78 tRNA(Val), cytoplasmic + 78 tRNA(Ile), cytoplasmic + 82 tRNA(Leu), cytoplasmic + 2 tRNA(Trp), cytoplasmic + 19 tRNA(Met), cytoplasmic + 12 tRNA(Cys), cytoplasmic + 21 tRNA(His), cytoplasmic + 26 tRNA(Tyr), cytoplasmic + 84 tRNA(Ala), cytoplasmic + 40 tRNA(Asn), cytoplasmic + 33 tRNA(Gln), cytoplasmic + 77 tRNA(Gly), cytoplasmic + 84 tRNA(Lys), cytoplasmic + 27 tRNA(Phe), cytoplasmic + 50 tRNA(Pro), cytoplasmic + 49 tRNA(Ser), cytoplasmic + 57 tRNA(Thr), cytoplasmic + 51 tRNA(Asp), cytoplasmic + KLMA 70359 peptide + 40 s_1583 + 64 s_1591  (cytoplasm)

15618. r_KLMA_70370_peptide_translation
   561 ATP + 1122 H2O + 561 GTP + 24 Val-tRNA(Val) + 18 Ile-tRNA(Ile) + 27 Leu-tRNA(Leu) + 5 Trp-tRNA(Trp) + 8 Met-tRNA(Met) + 7 Cys-tRNA(Cys) + 9 His-tRNA(His) + 13 Tyr-tRNA(Tyr) + 16 Ala-tRNA(Ala) + 14 Asn-tRNA(Asn) + 14 Gln-tRNA(Gln) + 14 Gly-tRNA(Gly) + 15 Lys-tRNA(Lys) + 9 Phe-tRNA(Phe) + 11 Pro-tRNA(Pro) + 17 Ser-tRNA(Ser) + 11 Thr-tRNA(Thr) + 20 Asp-tRNA(Asp) + 14 s_0428 + 14 s_0748 -> 1122 H+ + 561 ADP + 1122 phosphate + 561 GDP + 24 tRNA(Val), cytoplasmic + 18 tRNA(Ile), cytoplasmic + 27 tRNA(Leu), cytoplasmic + 5 tRNA(Trp), cytoplasmic + 8 tRNA(Met), cytoplasmic + 7 tRNA(Cys), cytoplasmic + 9 tRNA(His), cytoplasmic + 13 tRNA(Tyr), cytoplasmic + 16 tRNA(Ala), cytoplasmic + 14 tRNA(Asn), cytoplasmic + 14 tRNA(Gln), cytoplasmic + 14 tRNA(Gly), cytoplasmic + 15 tRNA(Lys), cytoplasmic + 9 tRNA(Phe), cytoplasmic + 11 tRNA(Pro), cytoplasmic + 17 tRNA(Ser), cytoplasmic + 11 tRNA(Thr), cytoplasmic + 20 tRNA(Asp), cytoplasmic + KLMA 70370 peptide + 14 s_1583 + 14 s_1591  (cytoplasm)

15619. r_KLMA_70371_peptide_translation
   1113 ATP + 2226 H2O + 1113 GTP + 19 Val-tRNA(Val) + 34 Ile-tRNA(Ile) + 49 Leu-tRNA(Leu) + 12 Trp-tRNA(Trp) + 15 Met-tRNA(Met) + 3 Cys-tRNA(Cys) + 13 His-tRNA(His) + 28 Tyr-tRNA(Tyr) + 32 Ala-tRNA(Ala) + 22 Asn-tRNA(Asn) + 15 Gln-tRNA(Gln) + 48 Gly-tRNA(Gly) + 41 Lys-tRNA(Lys) + 29 Phe-tRNA(Phe) + 35 Pro-tRNA(Pro) + 25 Ser-tRNA(Ser) + 36 Thr-tRNA(Thr) + 39 Asp-tRNA(Asp) + 19 s_0428 + 42 s_0748 -> 2226 H+ + 1113 ADP + 2226 phosphate + 1113 GDP + 19 tRNA(Val), cytoplasmic + 34 tRNA(Ile), cytoplasmic + 49 tRNA(Leu), cytoplasmic + 12 tRNA(Trp), cytoplasmic + 15 tRNA(Met), cytoplasmic + 3 tRNA(Cys), cytoplasmic + 13 tRNA(His), cytoplasmic + 28 tRNA(Tyr), cytoplasmic + 32 tRNA(Ala), cytoplasmic + 22 tRNA(Asn), cytoplasmic + 15 tRNA(Gln), cytoplasmic + 48 tRNA(Gly), cytoplasmic + 41 tRNA(Lys), cytoplasmic + 29 tRNA(Phe), cytoplasmic + 35 tRNA(Pro), cytoplasmic + 25 tRNA(Ser), cytoplasmic + 36 tRNA(Thr), cytoplasmic + 39 tRNA(Asp), cytoplasmic + KLMA 70371 peptide + 19 s_1583 + 42 s_1591  (cytoplasm)

15620. r_KLMA_70377_peptide_translation
   1095 ATP + 2190 H2O + 1095 GTP + 31 Val-tRNA(Val) + 35 Ile-tRNA(Ile) + 49 Leu-tRNA(Leu) + 4 Trp-tRNA(Trp) + 16 Met-tRNA(Met) + 3 Cys-tRNA(Cys) + 16 His-tRNA(His) + 18 Tyr-tRNA(Tyr) + 47 Ala-tRNA(Ala) + 21 Asn-tRNA(Asn) + 20 Gln-tRNA(Gln) + 43 Gly-tRNA(Gly) + 32 Lys-tRNA(Lys) + 21 Phe-tRNA(Phe) + 17 Pro-tRNA(Pro) + 43 Ser-tRNA(Ser) + 36 Thr-tRNA(Thr) + 39 Asp-tRNA(Asp) + 23 s_0428 + 33 s_0748 -> 2190 H+ + 1095 ADP + 2190 phosphate + 1095 GDP + 31 tRNA(Val), cytoplasmic + 35 tRNA(Ile), cytoplasmic + 49 tRNA(Leu), cytoplasmic + 4 tRNA(Trp), cytoplasmic + 16 tRNA(Met), cytoplasmic + 3 tRNA(Cys), cytoplasmic + 16 tRNA(His), cytoplasmic + 18 tRNA(Tyr), cytoplasmic + 47 tRNA(Ala), cytoplasmic + 21 tRNA(Asn), cytoplasmic + 20 tRNA(Gln), cytoplasmic + 43 tRNA(Gly), cytoplasmic + 32 tRNA(Lys), cytoplasmic + 21 tRNA(Phe), cytoplasmic + 17 tRNA(Pro), cytoplasmic + 43 tRNA(Ser), cytoplasmic + 36 tRNA(Thr), cytoplasmic + 39 tRNA(Asp), cytoplasmic + KLMA 70377 peptide + 23 s_1583 + 33 s_1591  (cytoplasm)

15621. r_KLMA_70381_peptide_translation
   1269 ATP + 2538 H2O + 1269 GTP + 44 Val-tRNA(Val) + 45 Ile-tRNA(Ile) + 54 Leu-tRNA(Leu) + 11 Trp-tRNA(Trp) + 18 Met-tRNA(Met) + 11 Cys-tRNA(Cys) + 13 His-tRNA(His) + 29 Tyr-tRNA(Tyr) + 49 Ala-tRNA(Ala) + 33 Asn-tRNA(Asn) + 21 Gln-tRNA(Gln) + 41 Gly-tRNA(Gly) + 34 Lys-tRNA(Lys) + 46 Phe-tRNA(Phe) + 28 Pro-tRNA(Pro) + 46 Ser-tRNA(Ser) + 34 Thr-tRNA(Thr) + 24 Asp-tRNA(Asp) + 19 s_0428 + 34 s_0748 -> 2538 H+ + 1269 ADP + 2538 phosphate + 1269 GDP + 44 tRNA(Val), cytoplasmic + 45 tRNA(Ile), cytoplasmic + 54 tRNA(Leu), cytoplasmic + 11 tRNA(Trp), cytoplasmic + 18 tRNA(Met), cytoplasmic + 11 tRNA(Cys), cytoplasmic + 13 tRNA(His), cytoplasmic + 29 tRNA(Tyr), cytoplasmic + 49 tRNA(Ala), cytoplasmic + 33 tRNA(Asn), cytoplasmic + 21 tRNA(Gln), cytoplasmic + 41 tRNA(Gly), cytoplasmic + 34 tRNA(Lys), cytoplasmic + 46 tRNA(Phe), cytoplasmic + 28 tRNA(Pro), cytoplasmic + 46 tRNA(Ser), cytoplasmic + 34 tRNA(Thr), cytoplasmic + 24 tRNA(Asp), cytoplasmic + KLMA 70381 peptide + 19 s_1583 + 34 s_1591  (cytoplasm)

15622. r_KLMA_70382_peptide_translation
   1263 ATP + 2526 H2O + 1263 GTP + 43 Val-tRNA(Val) + 50 Ile-tRNA(Ile) + 53 Leu-tRNA(Leu) + 11 Trp-tRNA(Trp) + 17 Met-tRNA(Met) + 11 Cys-tRNA(Cys) + 13 His-tRNA(His) + 31 Tyr-tRNA(Tyr) + 54 Ala-tRNA(Ala) + 33 Asn-tRNA(Asn) + 21 Gln-tRNA(Gln) + 37 Gly-tRNA(Gly) + 34 Lys-tRNA(Lys) + 45 Phe-tRNA(Phe) + 28 Pro-tRNA(Pro) + 48 Ser-tRNA(Ser) + 31 Thr-tRNA(Thr) + 22 Asp-tRNA(Asp) + 16 s_0428 + 33 s_0748 -> 2526 H+ + 1263 ADP + 2526 phosphate + 1263 GDP + 43 tRNA(Val), cytoplasmic + 50 tRNA(Ile), cytoplasmic + 53 tRNA(Leu), cytoplasmic + 11 tRNA(Trp), cytoplasmic + 17 tRNA(Met), cytoplasmic + 11 tRNA(Cys), cytoplasmic + 13 tRNA(His), cytoplasmic + 31 tRNA(Tyr), cytoplasmic + 54 tRNA(Ala), cytoplasmic + 33 tRNA(Asn), cytoplasmic + 21 tRNA(Gln), cytoplasmic + 37 tRNA(Gly), cytoplasmic + 34 tRNA(Lys), cytoplasmic + 45 tRNA(Phe), cytoplasmic + 28 tRNA(Pro), cytoplasmic + 48 tRNA(Ser), cytoplasmic + 31 tRNA(Thr), cytoplasmic + 22 tRNA(Asp), cytoplasmic + KLMA 70382 peptide + 16 s_1583 + 33 s_1591  (cytoplasm)

15623. r_KLMA_70383_peptide_translation
   1269 ATP + 2538 H2O + 1269 GTP + 46 Val-tRNA(Val) + 51 Ile-tRNA(Ile) + 47 Leu-tRNA(Leu) + 11 Trp-tRNA(Trp) + 17 Met-tRNA(Met) + 11 Cys-tRNA(Cys) + 15 His-tRNA(His) + 31 Tyr-tRNA(Tyr) + 50 Ala-tRNA(Ala) + 31 Asn-tRNA(Asn) + 18 Gln-tRNA(Gln) + 38 Gly-tRNA(Gly) + 33 Lys-tRNA(Lys) + 46 Phe-tRNA(Phe) + 28 Pro-tRNA(Pro) + 51 Ser-tRNA(Ser) + 35 Thr-tRNA(Thr) + 24 Asp-tRNA(Asp) + 18 s_0428 + 33 s_0748 -> 2538 H+ + 1269 ADP + 2538 phosphate + 1269 GDP + 46 tRNA(Val), cytoplasmic + 51 tRNA(Ile), cytoplasmic + 47 tRNA(Leu), cytoplasmic + 11 tRNA(Trp), cytoplasmic + 17 tRNA(Met), cytoplasmic + 11 tRNA(Cys), cytoplasmic + 15 tRNA(His), cytoplasmic + 31 tRNA(Tyr), cytoplasmic + 50 tRNA(Ala), cytoplasmic + 31 tRNA(Asn), cytoplasmic + 18 tRNA(Gln), cytoplasmic + 38 tRNA(Gly), cytoplasmic + 33 tRNA(Lys), cytoplasmic + 46 tRNA(Phe), cytoplasmic + 28 tRNA(Pro), cytoplasmic + 51 tRNA(Ser), cytoplasmic + 35 tRNA(Thr), cytoplasmic + 24 tRNA(Asp), cytoplasmic + KLMA 70383 peptide + 18 s_1583 + 33 s_1591  (cytoplasm)

15624. r_KLMA_70384_peptide_translation
   1159 ATP + 2318 H2O + 1159 GTP + 48 Val-tRNA(Val) + 51 Ile-tRNA(Ile) + 52 Leu-tRNA(Leu) + 17 Trp-tRNA(Trp) + 21 Met-tRNA(Met) + 9 Cys-tRNA(Cys) + 5 His-tRNA(His) + 16 Tyr-tRNA(Tyr) + 48 Ala-tRNA(Ala) + 19 Asn-tRNA(Asn) + 16 Gln-tRNA(Gln) + 50 Gly-tRNA(Gly) + 20 Lys-tRNA(Lys) + 35 Phe-tRNA(Phe) + 21 Pro-tRNA(Pro) + 61 Ser-tRNA(Ser) + 30 Thr-tRNA(Thr) + 27 Asp-tRNA(Asp) + 15 s_0428 + 18 s_0748 -> 2318 H+ + 1159 ADP + 2318 phosphate + 1159 GDP + 48 tRNA(Val), cytoplasmic + 51 tRNA(Ile), cytoplasmic + 52 tRNA(Leu), cytoplasmic + 17 tRNA(Trp), cytoplasmic + 21 tRNA(Met), cytoplasmic + 9 tRNA(Cys), cytoplasmic + 5 tRNA(His), cytoplasmic + 16 tRNA(Tyr), cytoplasmic + 48 tRNA(Ala), cytoplasmic + 19 tRNA(Asn), cytoplasmic + 16 tRNA(Gln), cytoplasmic + 50 tRNA(Gly), cytoplasmic + 20 tRNA(Lys), cytoplasmic + 35 tRNA(Phe), cytoplasmic + 21 tRNA(Pro), cytoplasmic + 61 tRNA(Ser), cytoplasmic + 30 tRNA(Thr), cytoplasmic + 27 tRNA(Asp), cytoplasmic + KLMA 70384 peptide + 15 s_1583 + 18 s_1591  (cytoplasm)

15625. r_KLMA_70385_peptide_translation
   625 ATP + 1250 H2O + 625 GTP + 38 Val-tRNA(Val) + 17 Ile-tRNA(Ile) + 26 Leu-tRNA(Leu) + 2 Trp-tRNA(Trp) + 6 Met-tRNA(Met) + 3 Cys-tRNA(Cys) + 2 His-tRNA(His) + 9 Tyr-tRNA(Tyr) + 18 Ala-tRNA(Ala) + 13 Asn-tRNA(Asn) + 15 Gln-tRNA(Gln) + 17 Gly-tRNA(Gly) + 22 Lys-tRNA(Lys) + 15 Phe-tRNA(Phe) + 14 Pro-tRNA(Pro) + 23 Ser-tRNA(Ser) + 18 Thr-tRNA(Thr) + 20 Asp-tRNA(Asp) + 15 s_0428 + 19 s_0748 -> 1250 H+ + 625 ADP + 1250 phosphate + 625 GDP + 38 tRNA(Val), cytoplasmic + 17 tRNA(Ile), cytoplasmic + 26 tRNA(Leu), cytoplasmic + 2 tRNA(Trp), cytoplasmic + 6 tRNA(Met), cytoplasmic + 3 tRNA(Cys), cytoplasmic + 2 tRNA(His), cytoplasmic + 9 tRNA(Tyr), cytoplasmic + 18 tRNA(Ala), cytoplasmic + 13 tRNA(Asn), cytoplasmic + 15 tRNA(Gln), cytoplasmic + 17 tRNA(Gly), cytoplasmic + 22 tRNA(Lys), cytoplasmic + 15 tRNA(Phe), cytoplasmic + 14 tRNA(Pro), cytoplasmic + 23 tRNA(Ser), cytoplasmic + 18 tRNA(Thr), cytoplasmic + 20 tRNA(Asp), cytoplasmic + KLMA 70385 peptide + 15 s_1583 + 19 s_1591  (cytoplasm)

15626. r_KLMA_70404_peptide_translation
   637 ATP + 1274 H2O + 637 GTP + 17 Val-tRNA(Val) + 15 Ile-tRNA(Ile) + 33 Leu-tRNA(Leu) + 8 Trp-tRNA(Trp) + 6 Met-tRNA(Met) + 6 Cys-tRNA(Cys) + 15 His-tRNA(His) + 15 Tyr-tRNA(Tyr) + 17 Ala-tRNA(Ala) + 12 Asn-tRNA(Asn) + 19 Gln-tRNA(Gln) + 18 Gly-tRNA(Gly) + 8 Lys-tRNA(Lys) + 16 Phe-tRNA(Phe) + 15 Pro-tRNA(Pro) + 22 Ser-tRNA(Ser) + 15 Thr-tRNA(Thr) + 16 Asp-tRNA(Asp) + 20 s_0428 + 25 s_0748 -> 1274 H+ + 637 ADP + 1274 phosphate + 637 GDP + 17 tRNA(Val), cytoplasmic + 15 tRNA(Ile), cytoplasmic + 33 tRNA(Leu), cytoplasmic + 8 tRNA(Trp), cytoplasmic + 6 tRNA(Met), cytoplasmic + 6 tRNA(Cys), cytoplasmic + 15 tRNA(His), cytoplasmic + 15 tRNA(Tyr), cytoplasmic + 17 tRNA(Ala), cytoplasmic + 12 tRNA(Asn), cytoplasmic + 19 tRNA(Gln), cytoplasmic + 18 tRNA(Gly), cytoplasmic + 8 tRNA(Lys), cytoplasmic + 16 tRNA(Phe), cytoplasmic + 15 tRNA(Pro), cytoplasmic + 22 tRNA(Ser), cytoplasmic + 15 tRNA(Thr), cytoplasmic + 16 tRNA(Asp), cytoplasmic + KLMA 70404 peptide + 20 s_1583 + 25 s_1591  (cytoplasm)

15627. r_KLMA_70424_peptide_translation
   1131 ATP + 2262 H2O + 1131 GTP + 42 Val-tRNA(Val) + 32 Ile-tRNA(Ile) + 70 Leu-tRNA(Leu) + 7 Trp-tRNA(Trp) + 12 Met-tRNA(Met) + 6 Cys-tRNA(Cys) + 20 His-tRNA(His) + 23 Tyr-tRNA(Tyr) + 42 Ala-tRNA(Ala) + 20 Asn-tRNA(Asn) + 20 Gln-tRNA(Gln) + 36 Gly-tRNA(Gly) + 24 Lys-tRNA(Lys) + 43 Phe-tRNA(Phe) + 18 Pro-tRNA(Pro) + 47 Ser-tRNA(Ser) + 32 Thr-tRNA(Thr) + 24 Asp-tRNA(Asp) + 23 s_0428 + 24 s_0748 -> 2262 H+ + 1131 ADP + 2262 phosphate + 1131 GDP + 42 tRNA(Val), cytoplasmic + 32 tRNA(Ile), cytoplasmic + 70 tRNA(Leu), cytoplasmic + 7 tRNA(Trp), cytoplasmic + 12 tRNA(Met), cytoplasmic + 6 tRNA(Cys), cytoplasmic + 20 tRNA(His), cytoplasmic + 23 tRNA(Tyr), cytoplasmic + 42 tRNA(Ala), cytoplasmic + 20 tRNA(Asn), cytoplasmic + 20 tRNA(Gln), cytoplasmic + 36 tRNA(Gly), cytoplasmic + 24 tRNA(Lys), cytoplasmic + 43 tRNA(Phe), cytoplasmic + 18 tRNA(Pro), cytoplasmic + 47 tRNA(Ser), cytoplasmic + 32 tRNA(Thr), cytoplasmic + 24 tRNA(Asp), cytoplasmic + KLMA 70424 peptide + 23 s_1583 + 24 s_1591  (cytoplasm)

15628. r_KLMA_70426_peptide_translation
   1869 ATP + 3738 H2O + 1869 GTP + 76 Val-tRNA(Val) + 47 Ile-tRNA(Ile) + 79 Leu-tRNA(Leu) + 10 Trp-tRNA(Trp) + 13 Met-tRNA(Met) + 7 Cys-tRNA(Cys) + 21 His-tRNA(His) + 27 Tyr-tRNA(Tyr) + 97 Ala-tRNA(Ala) + 42 Asn-tRNA(Asn) + 38 Gln-tRNA(Gln) + 79 Gly-tRNA(Gly) + 56 Lys-tRNA(Lys) + 45 Phe-tRNA(Phe) + 40 Pro-tRNA(Pro) + 68 Ser-tRNA(Ser) + 53 Thr-tRNA(Thr) + 42 Asp-tRNA(Asp) + 48 s_0428 + 46 s_0748 -> 3738 H+ + 1869 ADP + 3738 phosphate + 1869 GDP + 76 tRNA(Val), cytoplasmic + 47 tRNA(Ile), cytoplasmic + 79 tRNA(Leu), cytoplasmic + 10 tRNA(Trp), cytoplasmic + 13 tRNA(Met), cytoplasmic + 7 tRNA(Cys), cytoplasmic + 21 tRNA(His), cytoplasmic + 27 tRNA(Tyr), cytoplasmic + 97 tRNA(Ala), cytoplasmic + 42 tRNA(Asn), cytoplasmic + 38 tRNA(Gln), cytoplasmic + 79 tRNA(Gly), cytoplasmic + 56 tRNA(Lys), cytoplasmic + 45 tRNA(Phe), cytoplasmic + 40 tRNA(Pro), cytoplasmic + 68 tRNA(Ser), cytoplasmic + 53 tRNA(Thr), cytoplasmic + 42 tRNA(Asp), cytoplasmic + KLMA 70426 peptide + 48 s_1583 + 46 s_1591  (cytoplasm)

15629. r_KLMA_70427_peptide_translation
   773 ATP + 1546 H2O + 773 GTP + 21 Val-tRNA(Val) + 19 Ile-tRNA(Ile) + 29 Leu-tRNA(Leu) + 7 Trp-tRNA(Trp) + 11 Met-tRNA(Met) + 7 Cys-tRNA(Cys) + 15 His-tRNA(His) + 24 Tyr-tRNA(Tyr) + 11 Ala-tRNA(Ala) + 22 Asn-tRNA(Asn) + 13 Gln-tRNA(Gln) + 20 Gly-tRNA(Gly) + 14 Lys-tRNA(Lys) + 27 Phe-tRNA(Phe) + 24 Pro-tRNA(Pro) + 25 Ser-tRNA(Ser) + 21 Thr-tRNA(Thr) + 24 Asp-tRNA(Asp) + 23 s_0428 + 29 s_0748 -> 1546 H+ + 773 ADP + 1546 phosphate + 773 GDP + 21 tRNA(Val), cytoplasmic + 19 tRNA(Ile), cytoplasmic + 29 tRNA(Leu), cytoplasmic + 7 tRNA(Trp), cytoplasmic + 11 tRNA(Met), cytoplasmic + 7 tRNA(Cys), cytoplasmic + 15 tRNA(His), cytoplasmic + 24 tRNA(Tyr), cytoplasmic + 11 tRNA(Ala), cytoplasmic + 22 tRNA(Asn), cytoplasmic + 13 tRNA(Gln), cytoplasmic + 20 tRNA(Gly), cytoplasmic + 14 tRNA(Lys), cytoplasmic + 27 tRNA(Phe), cytoplasmic + 24 tRNA(Pro), cytoplasmic + 25 tRNA(Ser), cytoplasmic + 21 tRNA(Thr), cytoplasmic + 24 tRNA(Asp), cytoplasmic + KLMA 70427 peptide + 23 s_1583 + 29 s_1591  (cytoplasm)

15630. r_KLMA_70429_peptide_translation
   1147 ATP + 2294 H2O + 1147 GTP + 35 Val-tRNA(Val) + 27 Ile-tRNA(Ile) + 45 Leu-tRNA(Leu) + 12 Trp-tRNA(Trp) + 14 Met-tRNA(Met) + 8 Cys-tRNA(Cys) + 15 His-tRNA(His) + 18 Tyr-tRNA(Tyr) + 43 Ala-tRNA(Ala) + 21 Asn-tRNA(Asn) + 31 Gln-tRNA(Gln) + 37 Gly-tRNA(Gly) + 42 Lys-tRNA(Lys) + 26 Phe-tRNA(Phe) + 19 Pro-tRNA(Pro) + 56 Ser-tRNA(Ser) + 31 Thr-tRNA(Thr) + 34 Asp-tRNA(Asp) + 22 s_0428 + 37 s_0748 -> 2294 H+ + 1147 ADP + 2294 phosphate + 1147 GDP + 35 tRNA(Val), cytoplasmic + 27 tRNA(Ile), cytoplasmic + 45 tRNA(Leu), cytoplasmic + 12 tRNA(Trp), cytoplasmic + 14 tRNA(Met), cytoplasmic + 8 tRNA(Cys), cytoplasmic + 15 tRNA(His), cytoplasmic + 18 tRNA(Tyr), cytoplasmic + 43 tRNA(Ala), cytoplasmic + 21 tRNA(Asn), cytoplasmic + 31 tRNA(Gln), cytoplasmic + 37 tRNA(Gly), cytoplasmic + 42 tRNA(Lys), cytoplasmic + 26 tRNA(Phe), cytoplasmic + 19 tRNA(Pro), cytoplasmic + 56 tRNA(Ser), cytoplasmic + 31 tRNA(Thr), cytoplasmic + 34 tRNA(Asp), cytoplasmic + KLMA 70429 peptide + 22 s_1583 + 37 s_1591  (cytoplasm)

15631. r_KLMA_70436_peptide_translation
   1415 ATP + 2830 H2O + 1415 GTP + 55 Val-tRNA(Val) + 57 Ile-tRNA(Ile) + 80 Leu-tRNA(Leu) + 4 Trp-tRNA(Trp) + 20 Met-tRNA(Met) + 10 Cys-tRNA(Cys) + 20 His-tRNA(His) + 25 Tyr-tRNA(Tyr) + 49 Ala-tRNA(Ala) + 25 Asn-tRNA(Asn) + 14 Gln-tRNA(Gln) + 43 Gly-tRNA(Gly) + 36 Lys-tRNA(Lys) + 33 Phe-tRNA(Phe) + 31 Pro-tRNA(Pro) + 74 Ser-tRNA(Ser) + 45 Thr-tRNA(Thr) + 24 Asp-tRNA(Asp) + 30 s_0428 + 32 s_0748 -> 2830 H+ + 1415 ADP + 2830 phosphate + 1415 GDP + 55 tRNA(Val), cytoplasmic + 57 tRNA(Ile), cytoplasmic + 80 tRNA(Leu), cytoplasmic + 4 tRNA(Trp), cytoplasmic + 20 tRNA(Met), cytoplasmic + 10 tRNA(Cys), cytoplasmic + 20 tRNA(His), cytoplasmic + 25 tRNA(Tyr), cytoplasmic + 49 tRNA(Ala), cytoplasmic + 25 tRNA(Asn), cytoplasmic + 14 tRNA(Gln), cytoplasmic + 43 tRNA(Gly), cytoplasmic + 36 tRNA(Lys), cytoplasmic + 33 tRNA(Phe), cytoplasmic + 31 tRNA(Pro), cytoplasmic + 74 tRNA(Ser), cytoplasmic + 45 tRNA(Thr), cytoplasmic + 24 tRNA(Asp), cytoplasmic + KLMA 70436 peptide + 30 s_1583 + 32 s_1591  (cytoplasm)

15632. r_KLMA_70443_peptide_translation
   1059 ATP + 2118 H2O + 1059 GTP + 41 Val-tRNA(Val) + 30 Ile-tRNA(Ile) + 49 Leu-tRNA(Leu) + 5 Trp-tRNA(Trp) + 14 Met-tRNA(Met) + 6 Cys-tRNA(Cys) + 13 His-tRNA(His) + 21 Tyr-tRNA(Tyr) + 44 Ala-tRNA(Ala) + 26 Asn-tRNA(Asn) + 14 Gln-tRNA(Gln) + 35 Gly-tRNA(Gly) + 38 Lys-tRNA(Lys) + 19 Phe-tRNA(Phe) + 22 Pro-tRNA(Pro) + 26 Ser-tRNA(Ser) + 35 Thr-tRNA(Thr) + 36 Asp-tRNA(Asp) + 26 s_0428 + 29 s_0748 -> 2118 H+ + 1059 ADP + 2118 phosphate + 1059 GDP + 41 tRNA(Val), cytoplasmic + 30 tRNA(Ile), cytoplasmic + 49 tRNA(Leu), cytoplasmic + 5 tRNA(Trp), cytoplasmic + 14 tRNA(Met), cytoplasmic + 6 tRNA(Cys), cytoplasmic + 13 tRNA(His), cytoplasmic + 21 tRNA(Tyr), cytoplasmic + 44 tRNA(Ala), cytoplasmic + 26 tRNA(Asn), cytoplasmic + 14 tRNA(Gln), cytoplasmic + 35 tRNA(Gly), cytoplasmic + 38 tRNA(Lys), cytoplasmic + 19 tRNA(Phe), cytoplasmic + 22 tRNA(Pro), cytoplasmic + 26 tRNA(Ser), cytoplasmic + 35 tRNA(Thr), cytoplasmic + 36 tRNA(Asp), cytoplasmic + KLMA 70443 peptide + 26 s_1583 + 29 s_1591  (cytoplasm)

15633. r_KLMA_70444_peptide_translation
   951 ATP + 1902 H2O + 951 GTP + 29 Val-tRNA(Val) + 26 Ile-tRNA(Ile) + 53 Leu-tRNA(Leu) + 6 Trp-tRNA(Trp) + 16 Met-tRNA(Met) + 6 Cys-tRNA(Cys) + 16 His-tRNA(His) + 17 Tyr-tRNA(Tyr) + 25 Ala-tRNA(Ala) + 25 Asn-tRNA(Asn) + 16 Gln-tRNA(Gln) + 37 Gly-tRNA(Gly) + 27 Lys-tRNA(Lys) + 14 Phe-tRNA(Phe) + 26 Pro-tRNA(Pro) + 43 Ser-tRNA(Ser) + 23 Thr-tRNA(Thr) + 21 Asp-tRNA(Asp) + 20 s_0428 + 29 s_0748 -> 1902 H+ + 951 ADP + 1902 phosphate + 951 GDP + 29 tRNA(Val), cytoplasmic + 26 tRNA(Ile), cytoplasmic + 53 tRNA(Leu), cytoplasmic + 6 tRNA(Trp), cytoplasmic + 16 tRNA(Met), cytoplasmic + 6 tRNA(Cys), cytoplasmic + 16 tRNA(His), cytoplasmic + 17 tRNA(Tyr), cytoplasmic + 25 tRNA(Ala), cytoplasmic + 25 tRNA(Asn), cytoplasmic + 16 tRNA(Gln), cytoplasmic + 37 tRNA(Gly), cytoplasmic + 27 tRNA(Lys), cytoplasmic + 14 tRNA(Phe), cytoplasmic + 26 tRNA(Pro), cytoplasmic + 43 tRNA(Ser), cytoplasmic + 23 tRNA(Thr), cytoplasmic + 21 tRNA(Asp), cytoplasmic + KLMA 70444 peptide + 20 s_1583 + 29 s_1591  (cytoplasm)

15634. r_KLMA_70448_peptide_translation
   903 ATP + 1806 H2O + 903 GTP + 30 Val-tRNA(Val) + 28 Ile-tRNA(Ile) + 38 Leu-tRNA(Leu) + 4 Trp-tRNA(Trp) + 17 Met-tRNA(Met) + 8 Cys-tRNA(Cys) + 4 His-tRNA(His) + 17 Tyr-tRNA(Tyr) + 22 Ala-tRNA(Ala) + 27 Asn-tRNA(Asn) + 16 Gln-tRNA(Gln) + 17 Gly-tRNA(Gly) + 45 Lys-tRNA(Lys) + 19 Phe-tRNA(Phe) + 19 Pro-tRNA(Pro) + 35 Ser-tRNA(Ser) + 21 Thr-tRNA(Thr) + 27 Asp-tRNA(Asp) + 27 s_0428 + 30 s_0748 -> 1806 H+ + 903 ADP + 1806 phosphate + 903 GDP + 30 tRNA(Val), cytoplasmic + 28 tRNA(Ile), cytoplasmic + 38 tRNA(Leu), cytoplasmic + 4 tRNA(Trp), cytoplasmic + 17 tRNA(Met), cytoplasmic + 8 tRNA(Cys), cytoplasmic + 4 tRNA(His), cytoplasmic + 17 tRNA(Tyr), cytoplasmic + 22 tRNA(Ala), cytoplasmic + 27 tRNA(Asn), cytoplasmic + 16 tRNA(Gln), cytoplasmic + 17 tRNA(Gly), cytoplasmic + 45 tRNA(Lys), cytoplasmic + 19 tRNA(Phe), cytoplasmic + 19 tRNA(Pro), cytoplasmic + 35 tRNA(Ser), cytoplasmic + 21 tRNA(Thr), cytoplasmic + 27 tRNA(Asp), cytoplasmic + KLMA 70448 peptide + 27 s_1583 + 30 s_1591  (cytoplasm)

15635. r_KLMA_70455_peptide_translation
   551 ATP + 1102 H2O + 551 GTP + 20 Val-tRNA(Val) + 10 Ile-tRNA(Ile) + 30 Leu-tRNA(Leu) + 4 Trp-tRNA(Trp) + 7 Met-tRNA(Met) + Cys-tRNA(Cys) + 8 His-tRNA(His) + 7 Tyr-tRNA(Tyr) + 26 Ala-tRNA(Ala) + 9 Asn-tRNA(Asn) + 6 Gln-tRNA(Gln) + 28 Gly-tRNA(Gly) + 9 Lys-tRNA(Lys) + 30 Phe-tRNA(Phe) + 13 Pro-tRNA(Pro) + 21 Ser-tRNA(Ser) + 19 Thr-tRNA(Thr) + 8 Asp-tRNA(Asp) + 6 s_0428 + 13 s_0748 -> 1102 H+ + 551 ADP + 1102 phosphate + 551 GDP + 20 tRNA(Val), cytoplasmic + 10 tRNA(Ile), cytoplasmic + 30 tRNA(Leu), cytoplasmic + 4 tRNA(Trp), cytoplasmic + 7 tRNA(Met), cytoplasmic + tRNA(Cys), cytoplasmic + 8 tRNA(His), cytoplasmic + 7 tRNA(Tyr), cytoplasmic + 26 tRNA(Ala), cytoplasmic + 9 tRNA(Asn), cytoplasmic + 6 tRNA(Gln), cytoplasmic + 28 tRNA(Gly), cytoplasmic + 9 tRNA(Lys), cytoplasmic + 30 tRNA(Phe), cytoplasmic + 13 tRNA(Pro), cytoplasmic + 21 tRNA(Ser), cytoplasmic + 19 tRNA(Thr), cytoplasmic + 8 tRNA(Asp), cytoplasmic + KLMA 70455 peptide + 6 s_1583 + 13 s_1591  (cytoplasm)

15636. r_KLMA_70456_peptide_translation
   1465 ATP + 2930 H2O + 1465 GTP + 41 Val-tRNA(Val) + 56 Ile-tRNA(Ile) + 64 Leu-tRNA(Leu) + 23 Trp-tRNA(Trp) + 14 Met-tRNA(Met) + 13 Cys-tRNA(Cys) + 15 His-tRNA(His) + 38 Tyr-tRNA(Tyr) + 44 Ala-tRNA(Ala) + 37 Asn-tRNA(Asn) + 19 Gln-tRNA(Gln) + 37 Gly-tRNA(Gly) + 46 Lys-tRNA(Lys) + 46 Phe-tRNA(Phe) + 31 Pro-tRNA(Pro) + 55 Ser-tRNA(Ser) + 47 Thr-tRNA(Thr) + 39 Asp-tRNA(Asp) + 33 s_0428 + 34 s_0748 -> 2930 H+ + 1465 ADP + 2930 phosphate + 1465 GDP + 41 tRNA(Val), cytoplasmic + 56 tRNA(Ile), cytoplasmic + 64 tRNA(Leu), cytoplasmic + 23 tRNA(Trp), cytoplasmic + 14 tRNA(Met), cytoplasmic + 13 tRNA(Cys), cytoplasmic + 15 tRNA(His), cytoplasmic + 38 tRNA(Tyr), cytoplasmic + 44 tRNA(Ala), cytoplasmic + 37 tRNA(Asn), cytoplasmic + 19 tRNA(Gln), cytoplasmic + 37 tRNA(Gly), cytoplasmic + 46 tRNA(Lys), cytoplasmic + 46 tRNA(Phe), cytoplasmic + 31 tRNA(Pro), cytoplasmic + 55 tRNA(Ser), cytoplasmic + 47 tRNA(Thr), cytoplasmic + 39 tRNA(Asp), cytoplasmic + KLMA 70456 peptide + 33 s_1583 + 34 s_1591  (cytoplasm)

15637. r_KLMA_70459_peptide_translation
   959 ATP + 1918 H2O + 959 GTP + 35 Val-tRNA(Val) + 53 Ile-tRNA(Ile) + 52 Leu-tRNA(Leu) + 11 Trp-tRNA(Trp) + 8 Met-tRNA(Met) + 11 Cys-tRNA(Cys) + 7 His-tRNA(His) + 17 Tyr-tRNA(Tyr) + 44 Ala-tRNA(Ala) + 14 Asn-tRNA(Asn) + 11 Gln-tRNA(Gln) + 49 Gly-tRNA(Gly) + 24 Lys-tRNA(Lys) + 29 Phe-tRNA(Phe) + 11 Pro-tRNA(Pro) + 34 Ser-tRNA(Ser) + 25 Thr-tRNA(Thr) + 15 Asp-tRNA(Asp) + 16 s_0428 + 13 s_0748 -> 1918 H+ + 959 ADP + 1918 phosphate + 959 GDP + 35 tRNA(Val), cytoplasmic + 53 tRNA(Ile), cytoplasmic + 52 tRNA(Leu), cytoplasmic + 11 tRNA(Trp), cytoplasmic + 8 tRNA(Met), cytoplasmic + 11 tRNA(Cys), cytoplasmic + 7 tRNA(His), cytoplasmic + 17 tRNA(Tyr), cytoplasmic + 44 tRNA(Ala), cytoplasmic + 14 tRNA(Asn), cytoplasmic + 11 tRNA(Gln), cytoplasmic + 49 tRNA(Gly), cytoplasmic + 24 tRNA(Lys), cytoplasmic + 29 tRNA(Phe), cytoplasmic + 11 tRNA(Pro), cytoplasmic + 34 tRNA(Ser), cytoplasmic + 25 tRNA(Thr), cytoplasmic + 15 tRNA(Asp), cytoplasmic + KLMA 70459 peptide + 16 s_1583 + 13 s_1591  (cytoplasm)

15638. r_KLMA_70462_peptide_translation
   1041 ATP + 2082 H2O + 1041 GTP + 39 Val-tRNA(Val) + 33 Ile-tRNA(Ile) + 46 Leu-tRNA(Leu) + 15 Trp-tRNA(Trp) + 19 Met-tRNA(Met) + 13 Cys-tRNA(Cys) + 8 His-tRNA(His) + 24 Tyr-tRNA(Tyr) + 50 Ala-tRNA(Ala) + 25 Asn-tRNA(Asn) + 7 Gln-tRNA(Gln) + 49 Gly-tRNA(Gly) + 15 Lys-tRNA(Lys) + 37 Phe-tRNA(Phe) + 16 Pro-tRNA(Pro) + 45 Ser-tRNA(Ser) + 30 Thr-tRNA(Thr) + 13 Asp-tRNA(Asp) + 17 s_0428 + 19 s_0748 -> 2082 H+ + 1041 ADP + 2082 phosphate + 1041 GDP + 39 tRNA(Val), cytoplasmic + 33 tRNA(Ile), cytoplasmic + 46 tRNA(Leu), cytoplasmic + 15 tRNA(Trp), cytoplasmic + 19 tRNA(Met), cytoplasmic + 13 tRNA(Cys), cytoplasmic + 8 tRNA(His), cytoplasmic + 24 tRNA(Tyr), cytoplasmic + 50 tRNA(Ala), cytoplasmic + 25 tRNA(Asn), cytoplasmic + 7 tRNA(Gln), cytoplasmic + 49 tRNA(Gly), cytoplasmic + 15 tRNA(Lys), cytoplasmic + 37 tRNA(Phe), cytoplasmic + 16 tRNA(Pro), cytoplasmic + 45 tRNA(Ser), cytoplasmic + 30 tRNA(Thr), cytoplasmic + 13 tRNA(Asp), cytoplasmic + KLMA 70462 peptide + 17 s_1583 + 19 s_1591  (cytoplasm)

15639. r_KLMA_80005_peptide_translation
   913 ATP + 1826 H2O + 913 GTP + 44 Val-tRNA(Val) + 27 Ile-tRNA(Ile) + 36 Leu-tRNA(Leu) + 8 Trp-tRNA(Trp) + 16 Met-tRNA(Met) + 9 Cys-tRNA(Cys) + 7 His-tRNA(His) + 17 Tyr-tRNA(Tyr) + 43 Ala-tRNA(Ala) + 24 Asn-tRNA(Asn) + 11 Gln-tRNA(Gln) + 32 Gly-tRNA(Gly) + 23 Lys-tRNA(Lys) + 34 Phe-tRNA(Phe) + 19 Pro-tRNA(Pro) + 34 Ser-tRNA(Ser) + 20 Thr-tRNA(Thr) + 11 Asp-tRNA(Asp) + 20 s_0428 + 21 s_0748 -> 1826 H+ + 913 ADP + 1826 phosphate + 913 GDP + 44 tRNA(Val), cytoplasmic + 27 tRNA(Ile), cytoplasmic + 36 tRNA(Leu), cytoplasmic + 8 tRNA(Trp), cytoplasmic + 16 tRNA(Met), cytoplasmic + 9 tRNA(Cys), cytoplasmic + 7 tRNA(His), cytoplasmic + 17 tRNA(Tyr), cytoplasmic + 43 tRNA(Ala), cytoplasmic + 24 tRNA(Asn), cytoplasmic + 11 tRNA(Gln), cytoplasmic + 32 tRNA(Gly), cytoplasmic + 23 tRNA(Lys), cytoplasmic + 34 tRNA(Phe), cytoplasmic + 19 tRNA(Pro), cytoplasmic + 34 tRNA(Ser), cytoplasmic + 20 tRNA(Thr), cytoplasmic + 11 tRNA(Asp), cytoplasmic + KLMA 80005 peptide + 20 s_1583 + 21 s_1591  (cytoplasm)